Reactions with no subsystem in an organism or community that the file does not name (part 14 of 14)
Subsystem of gmx (ericamanga/SoybeanSeedModel), a genome-scale metabolic model of an organism or community that the file does not name. It holds 2691 reactions and 6127 genes.

2533. SULFATE-ADENYLYLTRANS-RXN (SULFATE_ADENYLYLTRANS_RXN_p)
   H+ + ATP + Sulfate → adenosine 5'-phosphosulfate + diphosphate  (plastid)
   Genes: GN7V-45513 or GN7V-49196 or GN7V-48687 or GN7V-45934

2534. ADENYLYLSULFKIN-RXN (ADENYLYLSULFKIN_RXN_p)
   adenosine 5'-phosphosulfate + ATP → H+ + ADP + 3-phosphoadenylylsulfate  (plastid)
   Genes: GN7V-42780 or GN7V-42841 or GN7V-44227 or GN7V-46165 or GN7V-46214 or GN7V-51418

2535. SULFITE-OXIDASE-RXN (SULFITE_OXIDASE_RXN_x)
   H2O + oxygen + Sulfite → hydrogen peroxide + Sulfate  (peroxisome)
   Genes: GN7V-41273 or GN7V-54011

2536. SUPEROX-DISMUT-RXN (SUPEROX_DISMUT_RXN_m)
   2 H+ + 2 superoxide → OXYGEN-MOLECULE_m + hydrogen peroxide  (mitochondrion)
   Genes: GN7V-44609 or GN7V-45494 or GN7V-46596 or GN7V-47450 or GN7V-48220 or GN7V-53680 or GN7V-56310 or GN7V-56419 or GN7V-58175 or GN7V-59212 or GN7V-60028 or GN7V-60793 or GN7V-63353

2537. NADPHoxm_tx
   H+ + 0.5 OXYGEN-MOLECULE_m + NADPH → H2O + NADP  (mitochondrion)

2538. NITRIC-OXIDE-SYNTHASE-RXN (NITRIC_OXIDE_SYNTHASE_RXN_m)
   H+ + 2 L-arginine + 4 OXYGEN-MOLECULE_m + 3 NADPH → 4 H2O + 2 L-citrulline + 3 NADP + 2 NITRIC-OXIDE_m  (mitochondrion)
   Genes: GN7V-66572 or GN7V-43585 or GN7V-46979 or GN7V-48894 or GN7V-60362

2539. PROTOPORGENOXI-RXN (PROTOPORGENOXI_RXN_m)
   3 OXYGEN-MOLECULE_m + ProtoporphyrinogenIX → 3 hydrogen peroxide + protoporphyrin IX  (mitochondrion)
   Genes: GN7V-66107 or GN7V-43672 or GN7V-55416 or GN7V-57197

2540. SUPEROX-DISMUT-RXN (SUPEROX_DISMUT_RXN_p)
   2 H+ + 2 superoxide → hydrogen peroxide + oxygen  (plastid)
   Genes: GN7V-44609 or GN7V-45494 or GN7V-46596 or GN7V-47450 or GN7V-48220 or GN7V-53680 or GN7V-56310 or GN7V-56419 or GN7V-58175 or GN7V-59212 or GN7V-60028 or GN7V-60793 or GN7V-63353

2541. SUPEROX-DISMUT-RXN (SUPEROX_DISMUT_RXN_x)
   2 H+ + 2 superoxide → hydrogen peroxide + oxygen  (peroxisome)
   Genes: GN7V-44609 or GN7V-45494 or GN7V-46596 or GN7V-47450 or GN7V-48220 or GN7V-53680 or GN7V-56310 or GN7V-56419 or GN7V-58175 or GN7V-59212 or GN7V-60028 or GN7V-60793 or GN7V-63353

2542. Stearate_ACT_x
   CoA + ATP + stearate → diphosphate + AMP + STEAROYL-COA_x  (peroxisome)

2543. TAG_tx
   → 3 H2O + 3 palmitate + Glycerol  (cytosol) Closed in the default model.

2544. TETRAHYDROBERBERINE-OXIDASE-RXN (TETRAHYDROBERBERINE_OXIDASE_RXN_c)
   H+ + 2 oxygen + S-canadine → 2 hydrogen peroxide + berberine  (cytosol)
   Genes: GN7V-58554 or GN7V-52050 or GN7V-58413 or GN7V-52213 or GN7V-45746 or GN7V-45608 or GN7V-45505 or GN7V-57606 or GN7V-56804 or GN7V-52312 or GN7V-61169 or GN7V-59310 or GN7V-56890 or GN7V-62862 or GN7V-56625 or GN7V-44509 or GN7V-57474 or GN7V-44522 or GN7V-43807 or GN7V-43748 or GN7V-55768 or GN7V-61866 or GN7V-55325 or GN7V-43046 or GN7V-61412 or GN7V-42905 or GN7V-60864 or GN7V-60725 or GN7V-49894 or GN7V-48303 or GN7V-42167 or GN7V-54827 or GN7V-47954 or GN7V-47930 or GN7V-53604 or GN7V-59552 or GN7V-53571 or GN7V-41440 or GN7V-53326 or GN7V-41182 or GN7V-41151 or GN7V-41145 or GN7V-57661 or GN7V-40602 or GN7V-52633 or GN7V-40538 or GN7V-52521 or GN7V-40765 or GN7V-40485 or GN7V-62216

2545. THIOREDOXIN-REDUCT-NADPH-RXN (THIOREDOXIN_REDUCT_NADPH_RXN_m)
   H+ + NADPH + an oxidized thioredoxin → NADP + a reduced thioredoxin  (mitochondrion)
   Genes: GN7V-64635 or GN7V-64636 or GN7V-64666 or GN7V-64676 or GN7V-64686 or GN7V-64719 or GN7V-64796 or GN7V-64841 or GN7V-64945 or GN7V-64950 or GN7V-64988 or GN7V-65030 or GN7V-65094 or GN7V-65101 or GN7V-65148 or GN7V-65172 or GN7V-65214 or GN7V-65273 or GN7V-65547 or GN7V-65633 or GN7V-65636 or GN7V-65643 or GN7V-65802 or GN7V-65932 or GN7V-66185 or GN7V-66237 or GN7V-66247 or GN7V-66304 or GN7V-66342 or GN7V-66343 or GN7V-66425 or GN7V-66467 or GN7V-66568 or GN7V-66581 or GN7V-66756 or GN7V-66969 or GN7V-66972 or GN7V-66975 or GN7V-66977 or GN7V-66980 or GN7V-67137 or GN7V-67183 or GN7V-67243 or GN7V-67259 or GN7V-67285 or GN7V-49442 or GN7V-55616 or GN7V-58351 or GN7V-63644 or GN7V-64289

2546. THIOREDOXIN-REDUCT-NADPH-RXN (THIOREDOXIN_REDUCT_NADPH_RXN_p)
   NADPH + H+ + an oxidized thioredoxin → NADP + a reduced thioredoxin  (plastid)
   Genes: GN7V-64635 or GN7V-64636 or GN7V-64666 or GN7V-64676 or GN7V-64686 or GN7V-64719 or GN7V-64796 or GN7V-64841 or GN7V-64945 or GN7V-64950 or GN7V-64988 or GN7V-65030 or GN7V-65094 or GN7V-65101 or GN7V-65148 or GN7V-65172 or GN7V-65214 or GN7V-65273 or GN7V-65547 or GN7V-65633 or GN7V-65636 or GN7V-65643 or GN7V-65802 or GN7V-65932 or GN7V-66185 or GN7V-66237 or GN7V-66247 or GN7V-66304 or GN7V-66342 or GN7V-66343 or GN7V-66425 or GN7V-66467 or GN7V-66568 or GN7V-66581 or GN7V-66756 or GN7V-66969 or GN7V-66972 or GN7V-66975 or GN7V-66977 or GN7V-66980 or GN7V-67137 or GN7V-67183 or GN7V-67243 or GN7V-67259 or GN7V-67285 or GN7V-49442 or GN7V-55616 or GN7V-58351 or GN7V-63644 or GN7V-64289

2547. THROMBOXANE-A-SYNTHASE-RXN (THROMBOXANE_A_SYNTHASE_RXN_c)
   prostaglandin-H2 ⇌ thromboxane A2  (cytosol)
   Genes: GN7V-41004 or GN7V-44820 or GN7V-46467

2548. THYKI-RXN (THYKI_RXN_c)
   ATP + thymidine → H+ + ADP + dTMP  (cytosol)
   Genes: GN7V-42700 or GN7V-51938 or GN7V-55735 or GN7V-59600

2549. THYMIDYLATESYN_RXN_m
   dUMP + METHYLENE-THF_m → 7,8-dihydrofolate monoglutamate + dTMP  (mitochondrion)
   Genes: GN7V-54769 or GN7V-59039 or GN7V-62268 or GN7V-62526 or G-7081

2550. TRIPHOSPHATASE-RXN (TRIPHOSPHATASE_RXN_c)
   H2O + PPPi → phosphate + diphosphate  (cytosol)
   Genes: GN7V-64672 or GN7V-65364 or GN7V-65498 or GN7V-67288

2551. TROPINE-DEHYDROGENASE-RXN (TROPINE_DEHYDROGENASE_RXN_c)
   NADP+ + tropine → H+ + NADPH + tropinone  (cytosol)
   Genes: GN7V-48424 or GN7V-66281 or GN7V-40978 or GN7V-41078 or GN7V-41146 or GN7V-42497 or GN7V-43314 or GN7V-43565 or GN7V-43943 or GN7V-44593 or GN7V-46292 or GN7V-48136 or GN7V-48380 or GN7V-48828 or GN7V-48928 or GN7V-49373 or GN7V-49749 or GN7V-54229 or GN7V-54625 or GN7V-54936 or GN7V-56573 or GN7V-62269

2552. TROPINONE-REDUCTASE-RXN (TROPINONE_REDUCTASE_RXN_c)
   NADP+ + pseudotropine → H+ + NADPH + tropinone  (cytosol)
   Genes: GN7V-66281 or GN7V-40978 or GN7V-41078 or GN7V-43565 or GN7V-43943 or GN7V-44593 or GN7V-48136 or GN7V-48380 or GN7V-49749 or GN7V-54229 or GN7V-54936 or GN7V-56573 or GN7V-62269

2553. TRYPSYN-RXN (TRYPSYN_RXN_c)
   L-Serine + (1S,2R)-1-C-(indol-3-yl)glycerol 3-phosphate → H2O + D-glyceraldehyde 3-phosphate + L-Tryptophan  (cytosol)
   Genes: GN7V-43081 or GN7V-49636 or GN7V-50066 or GN7V-53307 or GN7V-56577 or GN7V-56753 or GN7V-59000 or GN7V-63395

2554. UDPKIN-RXN (UDPKIN_RXN_c)
   UDP + ATP → ADP + UTP  (cytosol)
   Genes: GN7V-52215 or GN7V-45814 or GN7V-63860 or GN7V-56959

2555. UDPKIN-RXN (UDPKIN_RXN_m)
   ATP + UDP → ADP + UTP  (mitochondrion)
   Genes: GN7V-52215 or GN7V-45814 or GN7V-63860 or GN7V-56959

2556. UDPKIN-RXN (UDPKIN_RXN_p)
   ATP + UDP → ADP + UTP  (plastid)
   Genes: GN7V-52215 or GN7V-45814 or GN7V-63860 or GN7V-56959

2557. URATE-OXIDASE-RXN (URATE_OXIDASE_RXN_x)
   H2O + oxygen + Urate → 5-hydroxyisourate + hydrogen peroxide  (peroxisome)
   Genes: GN7V-67280 or GN7V-41047 or GN7V-52222

2558. 3.5.2.17-RXN (3_5_2_17_RXN_x)
   H2O + 5-hydroxyisourate → H+ + 2-oxo-4-hydroxy-4-carboxy-5-ureidoimidazoline  (peroxisome)
   Genes: GN7V-57362 or GN7V-50726 or GN7V-51170 or GN7V-52127 or GN7V-55675 or GN7V-61315 or G-10283

2559. RXN-6201 (RXN_6201_x)
   H+ + 2-oxo-4-hydroxy-4-carboxy-5-ureidoimidazoline → CARBON-DIOXIDE_x + S-ALLANTOIN_x  (peroxisome)
   Genes: GN7V-51170 or GN7V-52127

2560. VICIANIN-BETA-GLUCOSIDASE-RXN (VICIANIN_BETA_GLUCOSIDASE_RXN_c)
   H2O + R-vicianin → (R)-mandelonitrile + vicianose  (cytosol)
   Genes: GN7V-55194 or GN7V-40949 or GN7V-49033 or GN7V-53389 or GN7V-57671

2561. MANDELONITRILE-LYASE-RXN (MANDELONITRILE_LYASE_RXN_c)
   (R)-mandelonitrile → benzaldehyde + hydrogen cyanide  (cytosol)
   Genes: GN7V-66496 or GN7V-46145

2562. BENZALDEHYDE-DEHYDROGENASE-NAD+-RXN (BENZALDEHYDE_DEHYDROGENASE_NAD_RXN_c)
   NAD + H2O + benzaldehyde → 2 H+ + NADH + benzoate  (cytosol)
   Genes: GN7V-52123 or GN7V-51236 or GN7V-60209 or GN7V-61964 or GN7V-49137 or GN7V-43049 or GN7V-61820

2563. BENZALDEHYDE-DEHYDROGENASE-NADP+-RXN (BENZALDEHYDE_DEHYDROGENASE_NADP_RXN_c)
   NADP+ + H2O + benzaldehyde → 2 H+ + NADPH + benzoate  (cytosol)

2564. RXN-8088 (RXN_8088_c)
   oxygen + H2O + benzaldehyde → H+ + hydrogen peroxide + benzoate  (cytosol)
   Genes: GN7V-61118 or GN7V-60025 or GN7V-53701

2565. 1.1.1.255-RXN (1_1_1_255_RXN_c)
   NAD + D-mannitol → H+ + NADH + aldehydo-D-mannose  (cytosol)

2566. RXN-14500 (RXN_14500_c)
   aldehydo-D-mannose ⇌ D-mannopyranose  (cytosol)

2567. MANNKIN-RXN (MANNKIN_RXN_c)
   ATP + D-mannopyranose → H+ + ADP + alpha;-D-mannose 6-phosphate  (cytosol)
   Genes: GN7V-43253 or GN7V-57088 or GN7V-49822 or GN7V-41644

2568. MANNOSE-6-PHOSPHATE-6-REDUCTASE-RXN (MANNOSE_6_PHOSPHATE_6_REDUCTASE_RXN_c)
   H+ + NADPH + alpha;-D-mannose 6-phosphate → NADP+ + D-mannitol 1-phosphate  (cytosol)
   Genes: GN7V-40862

2569. MANNITOL-1-PHOSPHATASE-RXN (MANNITOL_1_PHOSPHATASE_RXN_c)
   H2O + D-mannitol 1-phosphate → D-mannitol + phosphate  (cytosol)

2570. PHOSMANMUT-RXN (PHOSMANMUT_RXN_c)
   alpha;-D-mannose 6-phosphate → alpha;-D-mannose 1-phosphate  (cytosol)
   Genes: GN7V-42682 or GN7V-54652 or GN7V-42395 or GN7V-60768 or GN7V-63967

2571. RXN-14815 (RXN_14815_c)
   alpha;-D-mannose 6-phosphate ⇌ beta;-D-mannose 6-phosphate  (cytosol)
   Genes: GN7V-56609 or GN7V-57634 or GN7V-55315 or GN7V-51142 or GN7V-43818 or GN7V-62995 or GN7V-43451 or GN7V-54964 or GN7V-42636 or GN7V-48477 or GN7V-42137 or GN7V-53247 or GN7V-64688 or GN7V-64791 or GN7V-65614

2572. RXN-14501 (RXN_14501_c)
   aldehydo-D-mannose → beta;-D-mannose  (cytosol)

2573. 1.14.99.33-RXN (1_14_99_33_RXN_NADP_c)
   H+ + NADPH + oxygen + Linoleate → NADP+ + 2 H2O + crepenynate  (cytosol)
   Genes: GN7V-50572 or GN7V-55211 or GN7V-45861 or GN7V-47994 or GN7V-52852

2574. 1.14.99.33-RXN (1_14_99_33_RXN_NAD_c)
   H+ + NADH + oxygen + Linoleate → NAD + 2 H2O + crepenynate  (cytosol)
   Genes: GN7V-50572 or GN7V-55211 or GN7V-45861 or GN7V-47994 or GN7V-52852

2575. 1.3.7.4-RXN (1_3_7_4_RXN_c)
   2 H+ + biliverdin-IX-alpha; + 2 a reduced ferredoxin → (3Z)-phytochromobilin + 2 an oxidized ferredoxin  (cytosol)
   Genes: GN7V-66398 or GN7V-53660 or GN7V-59863

2576. RXN-13968 (RXN_13968_c)
   (3Z)-phytochromobilin ⇌ (3E)-phytochromobilin  (cytosol)

2577. 1.6.5.4-RXN (1_6_5_4_RXN_x)
   NADH + 2 monodehydroascorbate radical → H+ + NAD+ + 2 L-ascorbate  (peroxisome)
   Genes: GN7V-60314 or GN7V-64846 or GN7V-64895 or GN7V-65057 or GN7V-65194 or GN7V-65319 or GN7V-65856 or GN7V-65860 or GN7V-65893 or GN7V-65897 or GN7V-65905 or GN7V-66298 or GN7V-66336 or GN7V-66537 or GN7V-66601 or GN7V-66607 or GN7V-66681 or GN7V-66869 or GN7V-67176 or GN7V-41157 or GN7V-41163 or GN7V-41796 or GN7V-42686 or GN7V-43472 or GN7V-44372 or GN7V-44451 or GN7V-44600 or GN7V-44811 or GN7V-45317 or GN7V-48628 or GN7V-50328 or GN7V-50384 or GN7V-50498 or GN7V-50703 or GN7V-52090 or GN7V-52981 or GN7V-53167 or GN7V-53825 or GN7V-56514 or GN7V-57980 or GN7V-58018 or GN7V-58058 or GN7V-58964 or GN7V-60324 or GN7V-60710 or GN7V-60916 or GN7V-61695 or GN7V-62914 or GN7V-63637

2578. Ascorbic acid peroxidase (L_ASCORBATE_PEROXIDASE_RXN_x)
   H+ + L-ascorbate + hydrogen peroxide → L-dehydro-ascorbate + 2 H2O  (peroxisome)
   Genes: GN7V-59729 or GN7V-41364

2579. 1.8.5.1-RXN (1_8_5_1_RXN_x)
   L-dehydro-ascorbate + 2 glutathione → H+ + L-ascorbate + glutathione disulfide  (peroxisome)
   Genes: GN7V-48942 or GN7V-52337 or GN7V-63623 or GN7V-64803 or GN7V-65178 or GN7V-65483 or GN7V-65850 or GN7V-65899 or GN7V-66048 or GN7V-66098 or GN7V-66117 or GN7V-66372 or GN7V-66404 or GN7V-66953 or GN7V-67173 or GN7V-63573

2580. L-ascorbate peroxidase (RXN_3521_x)
   2 H+ + 2 L-ascorbate + hydrogen peroxide → 2 monodehydroascorbate radical + 2 H2O  (peroxisome)
   Genes: GN7V-64993 or GN7V-66229 or GN7V-66646 or GN7V-66899 or GN7V-67004 or GN7V-41364 or GN7V-41889 or GN7V-44035 or GN7V-46867 or GN7V-51371 or GN7V-51428 or GN7V-51969 or GN7V-53242 or GN7V-56637 or GN7V-57833 or GN7V-59729 or GN7V-61834 or GN7V-63811

2581. monodehydroascorbate reductase (NADPH) (RXN_3522_x)
   2 monodehydroascorbate radical + NADPH → H+ + 2 L-ascorbate + NADP+  (peroxisome)
   Genes: GN7V-44811 or GN7V-50498

2582. L-ascorbate peroxidase (RXN_3523_x)
   2 monodehydroascorbate radical → H+ + L-ascorbate + L-dehydro-ascorbate  (peroxisome)

2583. GLUTATHIONE-REDUCT-NADPH-RXN (GLUTATHIONE_REDUCT_NADPH_RXN_x)
   H+ + glutathione disulfide + NADPH → 2 glutathione + NADP+  (peroxisome)
   Genes: GN7V-65802 or GN7V-67290 or GN7V-43768 or GN7V-49552 or GN7V-51135 or GN7V-58185 or GN7V-60196

2584. 2.7.1.133-RXN (2_7_1_133_RXN_c)
   D-myo-inositol (1,3,4)-trisphosphate + ATP → H+ + ADP + D-myo-inositol (1,3,4,6)-tetrakisphosphate  (cytosol)
   Genes: GN7V-52758 or GN7V-40928 or GN7V-41138 or GN7V-42482 or GN7V-43154 or GN7V-49159 or GN7V-55667 or GN7V-57098 or GN7V-60221

2585. 2.7.1.140-RXN (2_7_1_140_RXN_c)
   ATP + D-myo-inositol (1,3,4,6)-tetrakisphosphate → H+ + ADP + D-myo-inositol 1,3,4,5,6-pentakisphosphate  (cytosol)

2586. inositol tetraphosphate phosphomutase (RXN_10956_c)
   D-myo-inositol (1,3,4,6)-tetrakisphosphate → D-myo-inositol (1,3,4,5)-tetrakisphosphate  (cytosol)
   Genes: GN7V-49159 or GN7V-60221

2587. RXN-7184 (RXN_7184_c)
   ATP + D-myo-inositol (1,3,4,5)-tetrakisphosphate → H+ + ADP + D-myo-inositol 1,3,4,5,6-pentakisphosphate  (cytosol)

2588. RXN-8730 (RXN_8730_c)
   H2O + D-myo-inositol (1,3,4,5)-tetrakisphosphate → phosphate + D-myo-inositol (1,3,4)-trisphosphate  (cytosol)
   Genes: GN7V-58540 or GN7V-41497 or GN7V-65156 or GN7V-41177 or GN7V-41950 or GN7V-43991 or GN7V-45088 or GN7V-46419 or GN7V-47838 or GN7V-50675 or GN7V-51827 or GN7V-52276 or GN7V-52714 or GN7V-52870 or GN7V-53199 or GN7V-54290 or GN7V-54790 or GN7V-54981 or GN7V-57565 or GN7V-57647 or GN7V-57691 or GN7V-58147 or GN7V-60638 or GN7V-60790 or GN7V-61654 or GN7V-62457 or GN7V-63104

2589. 2.7.1.139-RXN (2_7_1_139_RXN_c)
   D-myo-inositol (1,3,4)-trisphosphate + ATP → H+ + ADP + D-myo-inositol (1,3,4,5)-tetrakisphosphate  (cytosol)
   Genes: GN7V-52758 or GN7V-40928 or GN7V-41138 or GN7V-42482 or GN7V-43154 or GN7V-49159 or GN7V-55667 or GN7V-57098 or GN7V-60221

2590. RXN-7185 (RXN_7185_c)
   ATP + D-myo-inositol (1,3,4,6)-tetrakisphosphate → H+ + ADP + 1D-myo-inositol (1,2,3,4,6)-pentakisphosphate  (cytosol)
   Genes: GN7V-43778 or GN7V-59817 or GN7V-56746

2591. 6.3.2.7-RXN (6_3_2_7_RXN_c)
   L-lysine + ATP + UDP-N-acetylmuramoyl-L-alanyl--D-glutamate → H+ + phosphate + ADP + UDP-N-acetylmuramoyl-L-alanyl-gamma;-D-glutamyl-L-lysine  (cytosol)
   Genes: GN7V-45900 or GN7V-64142

2592. phosphogluconate dehydrogenase [NAD(P)+-dependent, decarboxylating] (6PGLUCONDEHYDROG_RXN_p)
   NADP + D-gluconate 6-phosphate → NADPH + CARBON-DIOXIDE_p + D-ribulose 5-phosphate  (plastid)

2593. 6PGLUCONOLACT-RXN (6PGLUCONOLACT_RXN_p)
   H2O + 6-phospho D-glucono-1,5-lactone → H+ + D-gluconate 6-phosphate  (plastid)
   Genes: GN7V-43815 or GN7V-46258 or GN7V-53560 or GN7V-59532 or GN7V-60776 or GN7V-63712

2594. ALPHA-AMYL-RXN (ALPHA_AMYL_RXN_p)
   H2O + 5 STARCH → Maltopentaose  (plastid)
   Genes: GN7V-64726 or GN7V-65421 or GN7V-65439 or GN7V-66409 or GN7V-42058 or GN7V-50520 or GN7V-50666 or GN7V-55996 or GN7V-62616

2595. BILIRUBIN-OXIDASE-RXN (BILIRUBIN_OXIDASE_RXN_c)
   oxygen + 2 bilirubin → 2 H2O + 2 biliverdin-IX-alpha;  (cytosol)
   Genes: GN7V-43887 or GN7V-60089

2596. BILIVERDIN-REDUCTASE-RXN (BILIVERDIN_REDUCTASE_RXN_NADP_c)
   H+ + NADPH + biliverdin-IX-alpha; → NADP+ + bilirubin  (cytosol)

2597. BILIVERDIN-REDUCTASE-RXN (BILIVERDIN_REDUCTASE_RXN_NAD_c)
   H+ + NADH + biliverdin-IX-alpha; → NAD + bilirubin  (cytosol)

2598. FLAVONADPREDUCT_RXN_c
   H+ + NADP+ + 2 a reduced ferredoxin → NADPH + 2 an oxidized ferredoxin  (cytosol)
   Genes: GN7V-42256 or GN7V-51716 or GN7V-52078

2599. GLU6PDEHYDROG-RXN (GLU6PDEHYDROG_RXN_p)
   NADP + beta;-D-glucose 6-phosphate → NADPH + H+ + 6-phospho D-glucono-1,5-lactone  (plastid)
   Genes: GN7V-45131 or GN7V-46335 or GN7V-47220 or GN7V-49684 or GN7V-53637 or GN7V-55001 or GN7V-57152 or GN7V-60757 or GN7V-61008 or GN7V-63790

2600. GLUC1PADENYLTRANS-RXN (GLUC1PADENYLTRANS_RXN_p)
   H+ + ATP + alpha;-D-glucose 1-phosphate → diphosphate + ADP-alpha;-D-glucose  (plastid)
   Genes: GN7V-65305 or GN7V-40667 or GN7V-44434 or GN7V-45833 or GN7V-46785 or GN7V-48401 or GN7V-49825 or GN7V-51522 or GN7V-53013 or GN7V-55310 or GN7V-57438 or GN7V-60045 or GN7V-60668 or GN7V-61327 or GN7V-63145

2601. GLYCOGENSYN_RXN_p
   ADP-alpha;-D-glucose → H+ + ADP + STARCH  (plastid)
   Genes: GN7V-66697 or GN7V-66740 or GN7V-41174 or GN7V-45067 or GN7V-46897 or GN7V-47214 or GN7V-50316 or GN7V-50317 or GN7V-53559 or GN7V-54013 or GN7V-54320 or GN7V-57498 or GN7V-59455 or GN7V-60828 or GN7V-64114

2602. MALTODEXGLUCOSID-RXN (MALTODEXGLUCOSID_RXN_p)
   H2O + STARCH → beta-D-Glucose  (plastid)
   Genes: GN7V-57086 or GN7V-56006 or GN7V-60347 or GN7V-42227 or GN7V-47937 or GN7V-45349 or GN7V-58219 or GN7V-44612 or GN7V-48723 or GN7V-65672

2603. GLUCOKIN-RXN (GLUCOKIN_RXN_p)
   ATP + beta-D-Glucose → H+ + ADP + beta;-D-glucose 6-phosphate  (plastid)
   Genes: GN7V-64116 or GN7V-49301

2604. PHOSPHOGLUCMUT-RXN (PHOSPHOGLUCMUT_RXN_p)
   alpha;-D-glucose 1-phosphate ⇌ beta;-D-glucose 6-phosphate  (plastid)
   Genes: GN7V-50206 or GN7V-55679

2605. RXN-1827 (RXN_1827_p)
   H2O + 2 STARCH → Maltose  (plastid)
   Genes: GN7V-63372 or GN7V-53388 or GN7V-45508 or GN7V-44862 or GN7V-47990 or GN7V-62110 or GN7V-55696 or GN7V-49369 or GN7V-49241 or GN7V-60751 or GN7V-48712 or GN7V-48357 or GN7V-47031 or GN7V-54259 or GN7V-54763 or GN7V-42020 or GN7V-53632 or GN7V-47243 or GN7V-58915

2606. RXN0-5181 (RXN0_5181_p)
   H2O + 6 STARCH → maltohexaose  (plastid)
   Genes: GN7V-65421 or GN7V-65439 or GN7V-66409 or GN7V-42058 or GN7V-50520 or GN7V-50666 or GN7V-55996 or GN7V-62616

2607. RXN0-5184 (RXN0_5184_p)
   phosphate + STARCH → alpha;-D-glucose 1-phosphate  (plastid)
   Genes: GN7V-52278 or GN7V-50954 or GN7V-57073 or GN7V-56228 or GN7V-49207 or GN7V-44930 or GN7V-46071

2608. RXN-10770 (RXN_10770_p)
   H2O + ADP-alpha;-D-glucose → 2 H+ + AMP + alpha;-D-glucose 1-phosphate  (plastid)
   Genes: GN7V-54813 or GN7V-61943

2609. HYDROHEX-RXN (HYDROHEX_RXN_c)
   (13S)-HPODE → hexanal + (9Z)-12-oxo-dodec-9-enoate  (cytosol)
   Genes: GN7V-45573

2610. LINOLEOYL-RXN (LINOLEOYL_RXN_c)
   H2O + linoleoyl-CoA → H+ + CoA + Linoleate  (cytosol)
   Genes: GN7V-55786 or GN7V-44109

2611. linoleate 13S-lipoxygenase (LIPOXYGENASE_RXN_c)
   oxygen + Linoleate → (13S)-HPODE  (cytosol)
   Genes: GN7V-65437 or GN7V-41940 or GN7V-44982 or GN7V-45357 or GN7V-45937 or GN7V-46394 or GN7V-47435 or GN7V-47719 or GN7V-50685 or GN7V-51403 or GN7V-53055 or GN7V-53972 or GN7V-54817 or GN7V-55765 or GN7V-55903 or GN7V-57172 or GN7V-57747 or GN7V-57884 or GN7V-58122 or GN7V-59017 or GN7V-59992 or GN7V-63061

2612. RXN-8495 (RXN_8495_c)
   oxygen + Linoleate → (9S)-HPODE  (cytosol)
   Genes: GN7V-46405 or GN7V-46392 or GN7V-51808 or GN7V-63730 or GN7V-54249 or GN7V-49346 or GN7V-54990 or GN7V-62665 or GN7V-44598 or GN7V-56655 or GN7V-51484 or GN7V-54426 or GN7V-44099 or GN7V-56021 or GN7V-60286 or GN7V-61511 or GN7V-43407 or GN7V-59497 or GN7V-51491 or GN7V-59869 or GN7V-60434 or GN7V-41985 or GN7V-53965 or GN7V-63346 or GN7V-41544 or GN7V-43631 or GN7V-47040 or GN7V-59411 or GN7V-58601 or GN7V-40617 or GN7V-52632 or GN7V-45357 or GN7V-54817 or GN7V-65433 or GN7V-65437

2613. RXN-8496 (RXN_8496_c)
   (9S)-HPODE → H2O + colneleate  (cytosol)
   Genes: GN7V-66159

2614. RXN-8499 (RXN_8499_c)
   (9S)-HPODE → H2O + 9,10-epoxy-10,12Z-octadecadienoate  (cytosol)
   Genes: GN7V-50135 or GN7V-54278

2615. RXN-8501 (RXN_8501_c)
   H2O + 9,10-epoxy-10,12Z-octadecadienoate → alpha;-ketol  (cytosol)

2616. RXN-9673 (RXN_9673_c)
   CoA + Linoleate + ATP → diphosphate + AMP + linoleoyl-CoA  (cytosol)
   Genes: GN7V-51331 or GN7V-48028 or GN7V-52688 or GN7V-58343 or GN7V-57995 or GN7V-45792 or GN7V-61015 or GN7V-61007 or GN7V-63308 or GN7V-45248 or GN7V-40555 or GN7V-62471 or GN7V-57004 or GN7V-61622 or GN7V-43315 or GN7V-61192 or GN7V-48963 or GN7V-54956 or GN7V-54676 or GN7V-60843 or GN7V-47917 or GN7V-52733 or GN7V-46633 or GN7V-44901 or GN7V-61534 or GN7V-40702 or GN7V-64806

2617. RXN-9703 (RXN_9703_NADP_c)
   H+ + NADPH + oxygen + Linoleate → NADP+ + H2O + (+)-vernolate  (cytosol)
   Genes: GN7V-49512 or GN7V-52104 or GN7V-57888 or GN7V-51489 or GN7V-42123 or GN7V-63356 or GN7V-42317 or GN7V-60429 or GN7V-48384 or GN7V-54045 or GN7V-46753 or GN7V-40738 or GN7V-66970

2618. RXN-9703 (RXN_9703_NAD_c)
   H+ + NADH + oxygen + Linoleate → NAD + H2O + (+)-vernolate  (cytosol)
   Genes: GN7V-49512 or GN7V-52104 or GN7V-57888 or GN7V-51489 or GN7V-42123 or GN7V-63356 or GN7V-42317 or GN7V-60429 or GN7V-48384 or GN7V-54045 or GN7V-46753 or GN7V-40738 or GN7V-66970

2619. LYSDECARBOX-RXN (LYSDECARBOX_RXN_c)
   H+ + L-lysine → CO2 + cadaverine  (cytosol)

2620. LYSINE-N-ACETYLTRANSFERASE-RXN (LYSINE_N_ACETYLTRANSFERASE_RXN_c)
   L-lysine + acetyl phosphate → H+ + phosphate + N6-acetyl-L-lysine  (cytosol)
   Genes: GN7V-66625

2621. PMPOXI-RXN (PMPOXI_RXN_c)
   oxygen + H2O + pyridoxamine 5'-phosphate → hydrogen peroxide + pyridoxal 5'-phosphate + ammonium  (cytosol)
   Genes: GN7V-65459 or GN7V-66152 or GN7V-51722

2622. PNKIN-RXN (PNKIN_RXN_c)
   ATP + pyridoxine → H+ + ADP + pyridoxine 5'-phosphate  (cytosol)
   Genes: GN7V-42051 or GN7V-57000

2623. PNPOXI-RXN (PNPOXI_RXN_c)
   oxygen + pyridoxine 5'-phosphate → hydrogen peroxide + pyridoxal 5'-phosphate  (cytosol)
   Genes: GN7V-65459 or GN7V-66152 or GN7V-51722

2624. RXN-14181 (RXN_14181_c)
   H2O + pyridoxine 5'-phosphate → phosphate + pyridoxine  (cytosol)

2625. PYRAMKIN-RXN (PYRAMKIN_RXN_c)
   ATP + pyridoxamine → H+ + ADP + pyridoxamine 5'-phosphate  (cytosol)
   Genes: GN7V-42051 or GN7V-57000

2626. RXN-14046 (RXN_14046_c)
   H2O + pyridoxamine 5'-phosphate → phosphate + pyridoxamine  (cytosol)

2627. RXN-11325 (RXN_11325_c)
   H+ + NADPH + oxygen + decanoate → NADP+ + H2O + omega;-hydroxycaprate  (cytosol)

2628. pyrethrin I synthase (RXN_12678_c)
   (1R,3R)-chrysanthemoyl CoA + (S)-pyrethrolone → CoA + pyrethrin I  (cytosol)
   Genes: GN7V-45751 or GN7V-42801 or GN7V-48485 or GN7V-41575 or GN7V-53493 or GN7V-65368 or GN7V-65664 or GN7V-66201 or GN7V-66297 or GN7V-67083

2629. pyrethrin I hydrolase (RXN_13467_c)
   H2O + pyrethrin I → H+ + (S)-pyrethrolone + (1R)-trans-chrysanthemate  (cytosol)
   Genes: GN7V-45751 or GN7V-42801 or GN7V-48485 or GN7V-41575 or GN7V-53493 or GN7V-65368 or GN7V-65664 or GN7V-66201 or GN7V-66297 or GN7V-67083

2630. RXN-13614 (RXN_13614_c)
   CoA + ATP + decanoate → diphosphate + AMP + decanoyl-CoA  (cytosol)

2631. decanoyl-CoA hydrolase (RXN_9628_c)
   H2O + decanoyl-CoA → H+ + CoA + decanoate  (cytosol)

2632. delphinidin 3-glucoside rhamnosyltransferase (RXN_15350_c)
   UDP-L-rhamnose + delphinidin-3-O-beta;-D-glucoside → H+ + UDP + delphinidin 3-O-rutinoside  (cytosol)

2633. delphinidin 3-rutinoside 7-glucosyltransferase (RXN_15351_c)
   delphinidin 3-O-rutinoside + 1-O-4-hydroxybenzoyl-beta;-D-glucose → H+ + 4-hydroxybenzoate + delphinidin 3-O-rutinoside-7-O-glucoside  (cytosol)

2634. delphinidin3-rutinoside 7-glucoside acyltransferase (RXN_15352_c)
   delphinidin 3-O-rutinoside-7-O-glucoside + 1-O-4-hydroxybenzoyl-beta;-D-glucose → beta;-D-glucose + delphinidin 3-O-rutinoside-7-O-(6-O-(p-hydroxybenzoyl)-glucoside)  (cytosol)
   Genes: GN7V-48685 or GN7V-59737

2635. delphinidin 3-rutinoside 7-p-hydroxybenzoyl-(glucosyl)-glucosyltransferase (RXN_15353_c)
   1-O-4-hydroxybenzoyl-beta;-D-glucose + delphinidin 3-O-rutinoside-7-O-(6-O-(p-hydroxybenzoyl)-glucoside) → H+ + 4-hydroxybenzoate + delphinidin 3-O-rutinoside-7-O-(6-O-(4-O-(glucosyl)-oxybenzoyl)-glucoside)  (cytosol)

2636. delphinidin 3-O-rutinoside-7-O-(6-O-(4-O-(glucosyl)-oxybenzoyl)-glucoside acyltransferase (RXN_15354_c)
   1-O-4-hydroxybenzoyl-beta;-D-glucose + delphinidin 3-O-rutinoside-7-O-(6-O-(4-O-(glucosyl)-oxybenzoyl)-glucoside) → beta;-D-glucose + violdelphin  (cytosol)
   Genes: GN7V-48685 or GN7V-59737

2637. RXN-5481 (RXN_5481_c)
   H+ + NADPH + UDP-4-dehydro-6-deoxy-D-glucose → NADP+ + UDP-L-rhamnose  (cytosol)
   Genes: GN7V-50085 or GN7V-49040 or GN7V-63844

2638. RXN-6742 (RXN_6742_c)
   S-adenosyl-L-methionine + chavicol → H+ + S-adenosyl-L-homocysteine + methylchavicol  (cytosol)

2639. RXN-7062 (RXN_7062_c)
   UDP-alpha;-D-glucose + curcumin → H+ + UDP + curcumin monoglucoside  (cytosol)
   Genes: GN7V-49660

2640. RXN-7063 (RXN_7063_c)
   UDP-alpha;-D-glucose + curcumin monoglucoside → H+ + UDP + curcumin diglucoside  (cytosol)
   Genes: GN7V-49660

2641. RXN-7065 (RXN_7065_c)
   UDP-alpha;-D-glucose + curcumin diglucoside → H+ + UDP + curcumin 4'-O-beta;-D-gentiobiosyl 4''-O-beta;-D-glucoside  (cytosol)

2642. RXN-7067 (RXN_7067_c)
   UDP-alpha;-D-glucose + curcumin 4'-O-beta;-D-gentiobiosyl 4''-O-beta;-D-glucoside → H+ + UDP + curcumin 4',4''-O-beta;-D-digentiobioside  (cytosol)

2643. RXN-7064 (RXN_7064_c)
   UDP-alpha;-D-glucose + curcumin monoglucoside → H+ + UDP + curcumin 4'-O-beta;-D-gentiobioside  (cytosol)

2644. RXN-7066 (RXN_7066_c)
   UDP-alpha;-D-glucose + curcumin 4'-O-beta;-D-gentiobioside → H+ + UDP + curcumin 4'-O-beta;-D-gentiobiosyl 4''-O-beta;-D-glucoside  (cytosol)

2645. RXN-7569 (RXN_7569_c)
   S-adenosyl-L-methionine + demethylphylloquinol → H+ + S-adenosyl-L-homocysteine + phylloquinol  (cytosol)
   Genes: GN7V-65005 or GN7V-65992 or GN7V-66683 or GN7V-43900 or GN7V-56041

2646. RXN-7598 (RXN_7598_c)
   S-adenosyl-L-methionine + 7-methylxanthine → H+ + S-adenosyl-L-homocysteine + theobromine  (cytosol)
   Genes: GN7V-48766 or GN7V-48750 or GN7V-54410 or GN7V-48892

2647. RXN-7815 (RXN_7815_c)
   UDP-alpha;-D-glucose + delphinidin → UDP + delphinidin-3-O-beta;-D-glucoside  (cytosol)

2648. RXN-8178 (RXN_8178_c)
   UDP-alpha;-D-glucose + delphinidin-3-O-beta;-D-glucoside → H+ + UDP + delphinidin 3-O-sophoroside  (cytosol)
   Genes: GN7V-65525 or GN7V-45268 or GN7V-46358 or GN7V-48186 or GN7V-48805 or GN7V-52393 or GN7V-53099 or GN7V-53282 or GN7V-53675 or GN7V-56304 or GN7V-60120 or GN7V-62697

2649. delphinidin 3-O-glucoside 5-O-glucosyltransferase (RXN_8228_c)
   UDP-alpha;-D-glucose + delphinidin-3-O-beta;-D-glucoside → H+ + UDP + delphinidin 3,5-di-O-beta;-D-glucoside  (cytosol)

2650. RXN-8231 (RXN_8231_c)
   UDP-alpha;-D-glucose + delphinidin 3,5-di-O-beta;-D-glucoside → H+ + UDP + delphinidin 3,3',5-tri-O-beta;-D-glucoside  (cytosol)

2651. RXN-8238 (RXN_8238_c)
   S-adenosyl-L-methionine + norbixin → S-adenosyl-L-homocysteine + bixin  (cytosol)
   Genes: GN7V-66963

2652. RXN-8239 (RXN_8239_c)
   S-adenosyl-L-methionine + bixin → S-adenosyl-L-homocysteine + bixin dimethyl ester  (cytosol)
   Genes: GN7V-66963

2653. RXN-8266 (RXN_8266_c)
   UDP-alpha;-D-glucose + kaempferol-3-rhamnoside → UDP + kaempferol 3-O-rhamnoside-7-O-glucoside  (cytosol)
   Genes: GN7V-51035 or GN7V-44275 or GN7V-64573 or GN7V-67110

2654. RXN-8268 (RXN_8268_c)
   UDP-alpha;-D-glucose + quercetin 3-O-rhamnoside → UDP + quercetin 3-O-rhamnoside-7-O-glucoside  (cytosol)
   Genes: GN7V-51035 or GN7V-44275 or GN7V-64573 or GN7V-67110

2655. RXN-8354 (RXN_8354_c)
   UDP-alpha;-D-glucose + 6-hydroxyflavone → H+ + UDP + 6-O-beta;-D-glucosyl-6-hydroxyflavone  (cytosol)
   Genes: GN7V-51035 or GN7V-44275 or GN7V-64573 or GN7V-67110

2656. RXN-8355 (RXN_8355_c)
   UDP-alpha;-D-glucose + 7-hydroxyflavone → H+ + UDP + 7-O-beta;-D-glucosyl-7-hydroxyflavone  (cytosol)
   Genes: GN7V-51035 or GN7V-44275 or GN7V-64573 or GN7V-67110

2657. crocetin glucosyltransferase (RXN_8471_c)
   UDP-alpha;-D-glucose + crocetin → UDP + beta;-D-glucosyl crocetin  (cytosol)
   Genes: GN7V-45640 or GN7V-42827 or GN7V-56781 or GN7V-55459 or GN7V-48924

2658. crocetin glucosyltransferase (RXN_8473_c)
   UDP-alpha;-D-glucose + beta;-D-glucosyl crocetin → UDP + bis(beta;-D-glucosyl) crocetin  (cytosol)
   Genes: GN7V-45640 or GN7V-42827 or GN7V-56781 or GN7V-55459 or GN7V-48924

2659. gentiobiosyl crocetin glucosyltransferase (RXN_8475_c)
   UDP-alpha;-D-glucose + beta;-D-gentiobiosyl crocetin → UDP + beta;-D-gentiobiosyl beta;-D-glucosyl crocetin  (cytosol)
   Genes: GN7V-45640 or GN7V-42827 or GN7V-56781 or GN7V-55459 or GN7V-48924

2660. precorrin-1 C-methyltransferase (RXN_8675_c)
   S-adenosyl-L-methionine + precorrin-1 → S-adenosyl-L-homocysteine + precorrin-2  (cytosol)
   Genes: GN7V-60067 or GN7V-61636

2661. RXN-8700 (RXN_8700_c)
   S-adenosyl-L-methionine + (S)-reticuline → H+ + S-adenosyl-L-homocysteine + (S)-laudanine  (cytosol)

2662. orcinol O-methyltransferase (RXN_9017_c)
   S-adenosyl-L-methionine + orcinol → H+ + S-adenosyl-L-homocysteine + 3-methoxy-5-hydroxytoluene  (cytosol)
   Genes: GN7V-43749 or GN7V-52513 or GN7V-58433 or GN7V-59254 or GN7V-62320 or GN7V-43208 or GN7V-59251 or GN7V-59755 or GN7V-59672 or GN7V-46771

2663. 3-methoxy-5-hydroxytoluene Omethyltransferase (RXN_9018_c)
   S-adenosyl-L-methionine + 3-methoxy-5-hydroxytoluene → H+ + S-adenosyl-L-homocysteine + 3,5-dimethoxytoluene  (cytosol)
   Genes: GN7V-58433 or GN7V-59254 or GN7V-62320 or GN7V-43208 or GN7V-59251 or GN7V-59755 or GN7V-59672 or GN7V-46771

2664. 3,5-dihydroxyanisole  O-methyltransferase (RXN_9021_c)
   S-adenosyl-L-methionine + 3,5-dihydroxyanisole → H+ + S-adenosyl-L-homocysteine + 3,5-dimethoxyphenol  (cytosol)
   Genes: GN7V-43749 or GN7V-52513 or GN7V-64563 or GN7V-64570 or GN7V-64883 or GN7V-65553 or GN7V-65654 or GN7V-65909 or GN7V-42332 or GN7V-43208 or GN7V-46771 or GN7V-47403 or GN7V-57660 or GN7V-58433 or GN7V-59251 or GN7V-59254 or GN7V-59672 or GN7V-59755 or GN7V-62320

2665. 3,5-dimethoxyphenol O-methyltransferase (RXN_9022_c)
   S-adenosyl-L-methionine + 3,5-dimethoxyphenol → H+ + S-adenosyl-L-homocysteine + 1,3,5-trimethoxybenzene  (cytosol)
   Genes: GN7V-64563 or GN7V-64570 or GN7V-64883 or GN7V-65553 or GN7V-65654 or GN7V-65909 or GN7V-42332 or GN7V-43208 or GN7V-46771 or GN7V-47403 or GN7V-57660 or GN7V-58433 or GN7V-59251 or GN7V-59254 or GN7V-59672 or GN7V-59755 or GN7V-62320

2666. RXN-9225 (RXN_9225_c)
   S-adenosyl-L-methionine + 3-(all-trans-heptaprenyl)benzene-1,2-diol → H+ + S-adenosyl-L-homocysteine + 2-methoxy-6-(all-trans-heptaprenyl)phenol  (cytosol)

2667. 3-demethylubiquinone-7 3-O-methyltransferase (RXN_9229_c)
   S-adenosyl-L-methionine + 3-demethylubiquinol-7 → H+ + S-adenosyl-L-homocysteine + ubiquinol-7  (cytosol)

2668. RXN-9233 (RXN_9233_c)
   S-adenosyl-L-methionine + 3-(all-trans-decaprenyl)benzene-1,2-diol → H+ + S-adenosyl-L-homocysteine + 2-methoxy-6-(all-trans-decaprenyl)phenol  (cytosol)

2669. 3-demethylubiquinone-10 3-O-methyltransferase (RXN_9237_c)
   S-adenosyl-L-methionine + 3-demethylubiquinol-10 → H+ + S-adenosyl-L-homocysteine + ubiquinol-10  (cytosol)

2670. RXN-9240 (RXN_9240_c)
   S-adenosyl-L-methionine + 3-(all-trans-nonaprenyl)benzene-1,2-diol → H+ + S-adenosyl-L-homocysteine + 2-methoxy-6-(all-trans-nonaprenyl)phenol  (cytosol)

2671. octaprenyldihydroxybenzoate methyltransferase (RXN_9280_c)
   S-adenosyl-L-methionine + 3,4-dihydroxy-5-all-trans-octaprenylbenzoate → H+ + S-adenosyl-L-homocysteine + 3-methoxy-4-hydroxy-5-all-trans-octaprenylbenzoate  (cytosol)

2672. nonaprenyldihydroxybenzoate methyltransferase (RXN_9281_c)
   S-adenosyl-L-methionine + 3,4-dihydroxy-5-all-trans-nonaprenylbenzoate → H+ + S-adenosyl-L-homocysteine + 3-methoxy-4-hydroxy-5-all-trans-nonaprenylbenzoate  (cytosol)

2673. decaprenyldihydroxybenzoate methyltransferase (RXN_9282_c)
   S-adenosyl-L-methionine + 3,4-dihydroxy-5-all-trans-decaprenylbenzoate → H+ + S-adenosyl-L-homocysteine + 3-methoxy-4-hydroxy-5-all-trans-decaprenylbenzoate  (cytosol)

2674. heptaprenyldihydroxybenzoate methyltransferase (RXN_9287_c)
   S-adenosyl-L-methionine + 3,4-dihydroxy-5-all-trans-heptaprenylbenzoate → H+ + S-adenosyl-L-homocysteine + 3-methoxy-4-hydroxy-5-all-trans-heptaprenylbenzoate  (cytosol)

2675. RXN-9372 (RXN_9372_c)
   UDP-alpha;-D-glucose + 7-deoxyloganetate → H+ + UDP + 7-deoxyloganate  (cytosol)
   Genes: GN7V-57467 or GN7V-61591 or GN7V-45402 or GN7V-61293 or GN7V-45292 or GN7V-62634 or GN7V-47973 or GN7V-53211 or GN7V-41013

2676. trans-2,3-stearoyl-CoA-reductase (NADPH, B-specific) (RXN_9546_c)
   NADP+ + stearoyl-CoA → H+ + NADPH + trans-octadec-2-enoyl-CoA  (cytosol)

2677. RXN-95 (RXN_95_c)
   UDP-alpha;-D-glucose + dihydroconiferyl alcohol → H+ + UDP + dihydroconiferyl alcohol glucoside  (cytosol)

2678. Stearoyl-CoA hydrolase (RXN_9624_c)
   H2O + stearoyl-CoA → H+ + CoA + stearate  (cytosol)
   Genes: GN7V-57436 or GN7V-50073 or GN7V-43006 or GN7V-57552 or GN7V-52860 or GN7V-41437 or GN7V-64961

2679. Stearate_ACT_c
   CoA + ATP + stearate → diphosphate + AMP + stearoyl-CoA  (cytosol)

2680. RXN3O-178 (RXN3O_178_c)
   S-adenosyl-L-methionine + zymosterol → H+ + S-adenosyl-L-homocysteine + fecosterol  (cytosol)
   Genes: GN7V-44228 or GN7V-56085 or GN7V-61352 or GN7V-64017 or GN7V-64802 or GN7V-64941 or GN7V-65142 or GN7V-65697 or GN7V-65733 or GN7V-65750 or GN7V-66202 or GN7V-66979 or GN7V-67007 or GN7V-67213 or GN7V-67256

2681. RXNQT-4324 (RXNQT_4324_c)
   UDP-alpha;-D-glucose + 5-methylthiopentylhydroximate → H+ + UDP + 4-methylthiobutyldesulfoglucosinolate  (cytosol)
   Genes: GN7V-43759 or GN7V-53440

2682. RXNQT-4325 (RXNQT_4325_c)
   UDP-alpha;-D-glucose + 6-methylthiohexylhydroximate → H+ + UDP + 5-methylthiopentyldesulfoglucosinolate  (cytosol)
   Genes: GN7V-43759 or GN7V-53440

2683. RXNQT-4326 (RXNQT_4326_c)
   UDP-alpha;-D-glucose + 7-methylthioheptylhydroximate → H+ + UDP + 6-methylthiohexyldesulfoglucosinolate  (cytosol)
   Genes: GN7V-43759 or GN7V-53440

2684. RXNQT-4327 (RXNQT_4327_c)
   UDP-alpha;-D-glucose + 8-methylthiooctylhydroximate → H+ + UDP + 7-methylthioheptyldesulfoglucosinolate  (cytosol)
   Genes: GN7V-43759 or GN7V-53440

2685. RXNQT-4328 (RXNQT_4328_c)
   UDP-alpha;-D-glucose + 9-methylthiononylhydroximate → H+ + UDP + 8-methylthiooctyldesulfoglucosinolate  (cytosol)
   Genes: GN7V-43759 or GN7V-53440

2686. RXNQT-4398 (RXNQT_4398_c)
   UDP-alpha;-D-glucose + castasterone → H+ + UDP + castasterone-23-O-glucoside  (cytosol)
   Genes: GN7V-54479 or GN7V-51856 or GN7V-42470 or GN7V-60327 or GN7V-54332 or GN7V-41994 or GN7V-41988 or GN7V-53648 or GN7V-41172 or GN7V-59590 or GN7V-66767

2687. SAMDECARB-RXN (SAMDECARB_RXN_c)
   H+ + S-adenosyl-L-methionine → CO2 + S-adenosyl 3-(methylthio)propylamine  (cytosol)
   Genes: GN7V-40680 or GN7V-43102 or GN7V-54396 or GN7V-55877 or GN7V-56029 or GN7V-57214 or GN7V-57909 or GN7V-61051 or GN7V-63098

2688. TOCOPHEROL-O-METHYLTRANSFERASE-RXN (TOCOPHEROL_O_METHYLTRANSFERASE_RXN_c)
   S-adenosyl-L-methionine + gamma;-tocopherol → H+ + S-adenosyl-L-homocysteine + alpha;-tocopherol  (cytosol)
   Genes: GN7V-65256 or GN7V-66744 or GN7V-45958 or GN7V-50623 or GN7V-60019

2689. UDP-GLUCOSE-46-DEHYDRATASE-RXN (UDP_GLUCOSE_46_DEHYDRATASE_RXN_c)
   UDP-alpha;-D-glucose → H2O + UDP-4-dehydro-6-deoxy-D-glucose  (cytosol)
   Genes: GN7V-58243 or GN7V-51777 or GN7V-51058 or GN7V-44821 or GN7V-62664 or GN7V-61287 or GN7V-43432 or GN7V-52732 or GN7V-57008

2690. UGD-RXN (UGD_RXN_c)
   2 NAD + H2O + UDP-alpha;-D-glucose → 3 H+ + 2 NADH + UDP-alpha;-D-glucuronate  (cytosol)
   Genes: GN7V-43260 or GN7V-43574 or GN7V-44081 or GN7V-44993 or GN7V-48422 or GN7V-51057 or GN7V-56065 or GN7V-56393 or GN7V-58857 or GN7V-61925

2691. uroporphyrinogen-III C-methyltransferase (UROPORIIIMETHYLTRANSA_RXN_c)
   S-adenosyl-L-methionine + uroporphyrinogen-III → H+ + S-adenosyl-L-homocysteine + precorrin-1  (cytosol)
   Genes: GN7V-60067 or GN7V-61636